A KEGG organism pathway
Organism: Streptococcus dysgalactiae subsp. equisimilis AC-2713 (Prokaryotes > Bacteria > Bacilli > Streptococcus)
Derived from the reference map by orthology, which does not show that the pathway is active here.

Reactions:
* 2-Amino-3-carboxymuconate semialdehyde => 2-Aminomuconate semialdehyde. 2-Amino-3-carboxymuconate semialdehyde <=> 2-Aminomuconate semialdehyde + CO2 (R04323, EC 4.1.1.45). Catalysed by aminocarboxymuconate-semialdehyde decarboxylase: nbaD (SDSE_2143).
* (Indol-3-yl)acetamide => Indole-3-acetate. (Indol-3-yl)acetamide + H2O <=> Indole-3-acetate + Ammonia (R03096, EC 3.5.1.4). Catalysed by amidase: amiC (SDSE_1154), SDSE_0220.
* 2-Oxoadipate => Glutaryl-CoA. 2-Oxoadipate + CoA + NAD+ <=> Glutaryl-CoA + CO2 + NADH + H+ (R01933, EC 1.2.1.-). Catalysed by dihydrolipoyl dehydrogenase: lpdA (SDSE_1222).
* Acetoacetyl-CoA => Acetyl-CoA. 2 Acetyl-CoA <=> CoA + Acetoacetyl-CoA (R00238, EC 2.3.1.9). Catalysed by acetyl-CoA C-acetyltransferase: fadA (SDSE_0591), atoB (SDSE_1795).

Name of this pathway: Tryptophan metabolism - Streptococcus dysgalactiae subsp. equisimilis AC-2713
KEGG pathway sdc00380
Class: Metabolism > Amino acid metabolism
